2-oxoglutarate decarboxylation to succinyl-CoA in Capsella grandiflora
Subsystem of Capsella_grandiflora_SEED_model (dengxiao01/model_contorl), a genome-scale metabolic model of Capsella grandiflora. It holds 3 reactions and 6 genes.
The model file names no subsystems; reactions are grouped by the subsystem or pathway that their identifiers have in BiGG, VMH, KEGG or MetaCyc, so a group may be only a fragment of its pathway.

1. alpha ketoglutarate dehydrogenase m0, EC 1.2.4.2
   CO2 + Oxo-glutarate-dehydro-suc-DH-lipoyl → 2-Oxoglutarate + 2 H+ + Oxo-glutarate-dehydrogenase-lipoyl  (mitochondria_0)
   Genes: Cagra.1202s0008.1 or Cagra.0917s0010.1

2. RXN-7716, EC 1.8.1.4
   NAD + Oxo-glutarate-dehydrogenase-DH-lipoyl ⇌ NADH + H+ + Oxo-glutarate-dehydrogenase-lipoyl  (mitochondria_0)
   Genes: Cagra.4396s0030.1 or Cagra.10348s0003.1

3. dihydrolipoyllysine residue succinyltransferase m0, EC 2.3.1.61
   CoA + Oxo-glutarate-dehydro-suc-DH-lipoyl → H+ + Succinyl-CoA + Oxo-glutarate-dehydrogenase-DH-lipoyl  (mitochondria_0)
   Genes: Cagra.1696s0032.1 or Cagra.1629s0078.1

Genes: Cagra.1202s0008.1, Cagra.0917s0010.1, Cagra.4396s0030.1, Cagra.10348s0003.1, Cagra.1696s0032.1, Cagra.1629s0078.1